# Metabolic pathways - Aeromonas veronii TH0426 (part 1 of 9)
KEGG pathway avo01100
Organism: Aeromonas veronii TH0426 (Prokaryotes > Bacteria > other Gammaproteobacteria > Aeromonas)
Projected from a reference pathway through KEGG orthologs, so not all of it need apply to this organism.
Class: Pathway map

Fatty acid biosynthesis, elongation (module M00083, complete in this genome)
Step 1: Acetyl-[acyl-carrier protein] + Malonyl-[acyl-carrier protein] <=> Acetoacetyl-[acp]. Acetyl-[acyl-carrier protein] + Malonyl-[acyl-carrier protein] <=> Acetoacetyl-[acp] + CO2 + Acyl-carrier protein (R04355, EC 2.3.1.179, 2.3.1.41). Catalysed by 3-oxoacyl-[acyl-carrier-protein] synthase I: AMS64_08605; 3-oxoacyl-[acyl-carrier-protein] synthase II: AMS64_09800.
Step 2: Acetoacetyl-[acp] <=> (3R)-3-Hydroxybutanoyl-[acyl-carrier protein]. (3R)-3-Hydroxybutanoyl-[acyl-carrier protein] + NADP+ <=> Acetoacetyl-[acp] + NADPH + H+ (R04533, EC 1.1.1.100). Catalysed by 3-oxoacyl-[acyl-carrier protein] reductase: fabG (AMS64_09810), fabG (AMS64_10655).
Step 3: (3R)-3-Hydroxybutanoyl-[acyl-carrier protein] <=> But-2-enoyl-[acyl-carrier protein]. (3R)-3-Hydroxybutanoyl-[acyl-carrier protein] <=> But-2-enoyl-[acyl-carrier protein] + H2O (R04428, EC 4.2.1.59). Catalysed by 3-hydroxyacyl-[acyl-carrier protein] dehydratase / trans-2-decenoyl-[acyl-carrier protein] isomerase: AMS64_09570; 3-hydroxyacyl-[acyl-carrier-protein] dehydratase: AMS64_17985.
Step 4: But-2-enoyl-[acyl-carrier protein] <=> Butyryl-[acp]. Butyryl-[acp] + NAD+ <=> But-2-enoyl-[acyl-carrier protein] + NADH + H+ (R04429, EC 1.3.1.9). Catalysed by enoyl-[acyl-carrier protein] reductase / trans-2-enoyl-CoA reductase (NAD+): AMS64_00200, AMS64_13270.
Step 5: Butyryl-[acp] + Malonyl-[acyl-carrier protein] <=> 3-Oxohexanoyl-[acp]. Butyryl-[acp] + Malonyl-[acyl-carrier protein] <=> 3-Oxohexanoyl-[acp] + CO2 + Acyl-carrier protein (R04952, EC 2.3.1.179, 2.3.1.41). Catalysed by 3-oxoacyl-[acyl-carrier-protein] synthase I: AMS64_08605; 3-oxoacyl-[acyl-carrier-protein] synthase II: AMS64_09800.
Step 6: 3-Oxohexanoyl-[acp] <=> (3R)-3-Hydroxyhexanoyl-[acyl-carrier protein]. (3R)-3-Hydroxyhexanoyl-[acyl-carrier protein] + NADP+ <=> 3-Oxohexanoyl-[acp] + NADPH + H+ (R04953, EC 1.1.1.100). Catalysed by 3-oxoacyl-[acyl-carrier protein] reductase: fabG.
Step 7: (3R)-3-Hydroxyhexanoyl-[acyl-carrier protein] <=> trans-Hex-2-enoyl-[acp]. (3R)-3-Hydroxyhexanoyl-[acyl-carrier protein] <=> trans-Hex-2-enoyl-[acp] + H2O (R04954, EC 4.2.1.59). Catalysed by 3-hydroxyacyl-[acyl-carrier protein] dehydratase / trans-2-decenoyl-[acyl-carrier protein] isomerase: AMS64_09570; 3-hydroxyacyl-[acyl-carrier-protein] dehydratase: AMS64_17985.
Step 8: trans-Hex-2-enoyl-[acp] <=> Hexanoyl-[acp]. Hexanoyl-[acp] + NAD+ <=> trans-Hex-2-enoyl-[acp] + NADH + H+ (R04955, EC 1.3.1.9). Catalysed by enoyl-[acyl-carrier protein] reductase / trans-2-enoyl-CoA reductase (NAD+): AMS64_00200, AMS64_13270.
Step 9: Hexanoyl-[acp] + Malonyl-[acyl-carrier protein] <=> 3-Oxooctanoyl-[acp]. Hexanoyl-[acp] + Malonyl-[acyl-carrier protein] <=> 3-Oxooctanoyl-[acp] + CO2 + Acyl-carrier protein (R04957, EC 2.3.1.179, 2.3.1.41). Catalysed by 3-oxoacyl-[acyl-carrier-protein] synthase I: AMS64_08605; 3-oxoacyl-[acyl-carrier-protein] synthase II: AMS64_09800.
Step 10: 3-Oxooctanoyl-[acp] <=> (3R)-3-Hydroxyoctanoyl-[acyl-carrier protein]. (3R)-3-Hydroxyoctanoyl-[acyl-carrier protein] + NADP+ <=> 3-Oxooctanoyl-[acp] + NADPH + H+ (R04536, EC 1.1.1.100). Catalysed by 3-oxoacyl-[acyl-carrier protein] reductase: fabG.
Step 11: (3R)-3-Hydroxyoctanoyl-[acyl-carrier protein] <=> trans-Oct-2-enoyl-[acp]. (3R)-3-Hydroxyoctanoyl-[acyl-carrier protein] <=> trans-Oct-2-enoyl-[acp] + H2O (R04537, EC 4.2.1.59). Catalysed by 3-hydroxyacyl-[acyl-carrier protein] dehydratase / trans-2-decenoyl-[acyl-carrier protein] isomerase: AMS64_09570; 3-hydroxyacyl-[acyl-carrier-protein] dehydratase: AMS64_17985.
Step 12: trans-Oct-2-enoyl-[acp] <=> Octanoyl-[acp]. Octanoyl-[acp] + NAD+ <=> trans-Oct-2-enoyl-[acp] + NADH + H+ (R04958, EC 1.3.1.9). Catalysed by enoyl-[acyl-carrier protein] reductase / trans-2-enoyl-CoA reductase (NAD+): AMS64_00200, AMS64_13270.
Step 13: Octanoyl-[acp] + Malonyl-[acyl-carrier protein] <=> 3-Oxodecanoyl-[acp]. Octanoyl-[acp] + Malonyl-[acyl-carrier protein] <=> 3-Oxodecanoyl-[acp] + CO2 + Acyl-carrier protein (R04960, EC 2.3.1.179, 2.3.1.41). Catalysed by 3-oxoacyl-[acyl-carrier-protein] synthase I: AMS64_08605; 3-oxoacyl-[acyl-carrier-protein] synthase II: AMS64_09800.
Step 14: 3-Oxodecanoyl-[acp] <=> (3R)-3-Hydroxydecanoyl-[acyl-carrier protein]. (3R)-3-Hydroxydecanoyl-[acyl-carrier protein] + NADP+ <=> 3-Oxodecanoyl-[acp] + NADPH (R04534, EC 1.1.1.100). Catalysed by 3-oxoacyl-[acyl-carrier protein] reductase: fabG.
Step 15: (3R)-3-Hydroxydecanoyl-[acyl-carrier protein] <=> trans-Dec-2-enoyl-[acp]. (3R)-3-Hydroxydecanoyl-[acyl-carrier protein] <=> trans-Dec-2-enoyl-[acp] + H2O (R04535, EC 4.2.1.59). Catalysed by 3-hydroxyacyl-[acyl-carrier protein] dehydratase / trans-2-decenoyl-[acyl-carrier protein] isomerase: AMS64_09570; 3-hydroxyacyl-[acyl-carrier-protein] dehydratase: AMS64_17985.
Step 16: trans-Dec-2-enoyl-[acp] <=> Decanoyl-[acp]. Decanoyl-[acp] + NAD+ <=> trans-Dec-2-enoyl-[acp] + NADH + H+ (R04961, EC 1.3.1.9). Catalysed by enoyl-[acyl-carrier protein] reductase / trans-2-enoyl-CoA reductase (NAD+): AMS64_00200, AMS64_13270.
Step 17: Decanoyl-[acp] + Malonyl-[acyl-carrier protein] <=> 3-Oxododecanoyl-[acp]. Decanoyl-[acp] + Malonyl-[acyl-carrier protein] <=> 3-Oxododecanoyl-[acp] + CO2 + Acyl-carrier protein (R04963, EC 2.3.1.179, 2.3.1.41). Catalysed by 3-oxoacyl-[acyl-carrier-protein] synthase I: AMS64_08605; 3-oxoacyl-[acyl-carrier-protein] synthase II: AMS64_09800.
Step 18: 3-Oxododecanoyl-[acp] <=> (3R)-3-Hydroxydodecanoyl-[acyl-carrier protein]. (3R)-3-Hydroxydodecanoyl-[acyl-carrier protein] + NADP+ <=> 3-Oxododecanoyl-[acp] + NADPH + H+ (R04964, EC 1.1.1.100). Catalysed by 3-oxoacyl-[acyl-carrier protein] reductase: fabG.
Step 19: (3R)-3-Hydroxydodecanoyl-[acyl-carrier protein] <=> trans-Dodec-2-enoyl-[acp]. (3R)-3-Hydroxydodecanoyl-[acyl-carrier protein] <=> trans-Dodec-2-enoyl-[acp] + H2O (R04965, EC 4.2.1.59). Catalysed by 3-hydroxyacyl-[acyl-carrier protein] dehydratase / trans-2-decenoyl-[acyl-carrier protein] isomerase: AMS64_09570; 3-hydroxyacyl-[acyl-carrier-protein] dehydratase: AMS64_17985.
Step 20: trans-Dodec-2-enoyl-[acp] <=> Dodecanoyl-[acyl-carrier protein]. Dodecanoyl-[acyl-carrier protein] + NAD+ <=> trans-Dodec-2-enoyl-[acp] + NADH + H+ (R04724, EC 1.3.1.9). Catalysed by enoyl-[acyl-carrier protein] reductase / trans-2-enoyl-CoA reductase (NAD+): AMS64_00200, AMS64_13270.
Step 21: Dodecanoyl-[acyl-carrier protein] + Malonyl-[acyl-carrier protein] <=> 3-Oxotetradecanoyl-[acp]. Dodecanoyl-[acyl-carrier protein] + Malonyl-[acyl-carrier protein] <=> 3-Oxotetradecanoyl-[acp] + CO2 + Acyl-carrier protein (R04726, EC 2.3.1.179, 2.3.1.41). Catalysed by 3-oxoacyl-[acyl-carrier-protein] synthase I: AMS64_08605; 3-oxoacyl-[acyl-carrier-protein] synthase II: AMS64_09800.
Step 22: 3-Oxotetradecanoyl-[acp] <=> (3R)-3-Hydroxytetradecanoyl-[acyl-carrier protein]. (3R)-3-Hydroxytetradecanoyl-[acyl-carrier protein] + NADP+ <=> 3-Oxotetradecanoyl-[acp] + NADPH + H+ (R04566, EC 1.1.1.100). Catalysed by 3-oxoacyl-[acyl-carrier protein] reductase: fabG.
Step 23: (3R)-3-Hydroxytetradecanoyl-[acyl-carrier protein] <=> trans-Tetradec-2-enoyl-[acp]. (3R)-3-Hydroxytetradecanoyl-[acyl-carrier protein] <=> trans-Tetradec-2-enoyl-[acp] + H2O (R04568, EC 4.2.1.59). Catalysed by 3-hydroxyacyl-[acyl-carrier protein] dehydratase / trans-2-decenoyl-[acyl-carrier protein] isomerase: AMS64_09570; 3-hydroxyacyl-[acyl-carrier-protein] dehydratase: AMS64_17985.
Step 24: trans-Tetradec-2-enoyl-[acp] <=> Tetradecanoyl-[acp]. Tetradecanoyl-[acp] + NAD+ <=> trans-Tetradec-2-enoyl-[acp] + NADH + H+ (R04966, EC 1.3.1.9). Catalysed by enoyl-[acyl-carrier protein] reductase / trans-2-enoyl-CoA reductase (NAD+): AMS64_00200, AMS64_13270.
Step 25: Tetradecanoyl-[acp] + Malonyl-[acyl-carrier protein] <=> 3-Oxohexadecanoyl-[acp]. Tetradecanoyl-[acp] + Malonyl-[acyl-carrier protein] <=> 3-Oxohexadecanoyl-[acp] + CO2 + Acyl-carrier protein (R04968, EC 2.3.1.179, 2.3.1.41). Catalysed by 3-oxoacyl-[acyl-carrier-protein] synthase I: AMS64_08605; 3-oxoacyl-[acyl-carrier-protein] synthase II: AMS64_09800.
Step 26: 3-Oxohexadecanoyl-[acp] <=> (3R)-3-Hydroxypalmitoyl-[acyl-carrier protein]. (3R)-3-Hydroxypalmitoyl-[acyl-carrier protein] + NADP+ <=> 3-Oxohexadecanoyl-[acp] + NADPH + H+ (R04543, EC 1.1.1.100). Catalysed by 3-oxoacyl-[acyl-carrier protein] reductase: fabG.
Step 27: (3R)-3-Hydroxypalmitoyl-[acyl-carrier protein] <=> trans-Hexadec-2-enoyl-[acp]. (3R)-3-Hydroxypalmitoyl-[acyl-carrier protein] <=> trans-Hexadec-2-enoyl-[acp] + H2O (R04544, EC 4.2.1.59). Catalysed by 3-hydroxyacyl-[acyl-carrier protein] dehydratase / trans-2-decenoyl-[acyl-carrier protein] isomerase: AMS64_09570; 3-hydroxyacyl-[acyl-carrier-protein] dehydratase: AMS64_17985.
Step 28: trans-Hexadec-2-enoyl-[acp] <=> Hexadecanoyl-[acp]. Hexadecanoyl-[acp] + NAD+ <=> trans-Hexadec-2-enoyl-[acp] + NADH + H+ (R04969, EC 1.3.1.9). Catalysed by enoyl-[acyl-carrier protein] reductase / trans-2-enoyl-CoA reductase (NAD+): AMS64_00200, AMS64_13270.

beta-Oxidation (module M00087, complete in this genome)
Step 1: Palmitoyl-CoA <=> trans-Hexadec-2-enoyl-CoA. Palmitoyl-CoA + FAD <=> trans-Hexadec-2-enoyl-CoA + FADH2 (R01279, EC 1.3.99.-). Catalysed by acyl-CoA dehydrogenase: fadE (AMS64_13560), AMS64_13680.
Step 2: trans-Hexadec-2-enoyl-CoA <=> (S)-3-Hydroxyhexadecanoyl-CoA. (S)-3-Hydroxyhexadecanoyl-CoA <=> trans-Hexadec-2-enoyl-CoA + H2O (R04738, EC 4.2.1.17). Catalysed by 3-hydroxyacyl-CoA dehydrogenase / enoyl-CoA hydratase / 3-hydroxybutyryl-CoA epimerase: fadJ (AMS64_10000); 3-hydroxyacyl-CoA dehydrogenase / enoyl-CoA hydratase / 3-hydroxybutyryl-CoA epimerase / enoyl-CoA isomerase: fadB (AMS64_00935).
Step 3: (S)-3-Hydroxyhexadecanoyl-CoA <=> 3-Oxopalmitoyl-CoA. (S)-3-Hydroxyhexadecanoyl-CoA + NAD+ <=> 3-Oxopalmitoyl-CoA + NADH + H+ (R04737, EC 1.1.1.35). Catalysed by 3-hydroxyacyl-CoA dehydrogenase / enoyl-CoA hydratase / 3-hydroxybutyryl-CoA epimerase: fadJ; 3-hydroxyacyl-CoA dehydrogenase / enoyl-CoA hydratase / 3-hydroxybutyryl-CoA epimerase / enoyl-CoA isomerase: fadB.
Step 4: 3-Oxopalmitoyl-CoA <=> Tetradecanoyl-CoA + Acetyl-CoA. Tetradecanoyl-CoA + Acetyl-CoA <=> CoA + 3-Oxopalmitoyl-CoA (R03991, EC 2.3.1.16). Catalysed by acetyl-CoA acyltransferase: fadA (AMS64_00930), AMS64_10005.
Step 5: Tetradecanoyl-CoA <=> trans-Tetradec-2-enoyl-CoA. Tetradecanoyl-CoA + FAD <=> trans-Tetradec-2-enoyl-CoA + FADH2 (R03990, EC 1.3.99.-). Catalysed by acyl-CoA dehydrogenase: fadE, AMS64_13680.
Step 6: trans-Tetradec-2-enoyl-CoA <=> (S)-3-Hydroxytetradecanoyl-CoA. (S)-3-Hydroxytetradecanoyl-CoA <=> trans-Tetradec-2-enoyl-CoA + H2O (R04740, EC 4.2.1.17). Catalysed by 3-hydroxyacyl-CoA dehydrogenase / enoyl-CoA hydratase / 3-hydroxybutyryl-CoA epimerase: fadJ; 3-hydroxyacyl-CoA dehydrogenase / enoyl-CoA hydratase / 3-hydroxybutyryl-CoA epimerase / enoyl-CoA isomerase: fadB.
Step 7: (S)-3-Hydroxytetradecanoyl-CoA <=> 3-Oxotetradecanoyl-CoA. (S)-3-Hydroxytetradecanoyl-CoA + NAD+ <=> 3-Oxotetradecanoyl-CoA + NADH (R04739, EC 1.1.1.35). Catalysed by 3-hydroxyacyl-CoA dehydrogenase / enoyl-CoA hydratase / 3-hydroxybutyryl-CoA epimerase: fadJ; 3-hydroxyacyl-CoA dehydrogenase / enoyl-CoA hydratase / 3-hydroxybutyryl-CoA epimerase / enoyl-CoA isomerase: fadB.
Step 8: 3-Oxotetradecanoyl-CoA <=> Lauroyl-CoA + Acetyl-CoA. Lauroyl-CoA + Acetyl-CoA <=> CoA + 3-Oxotetradecanoyl-CoA (R03858, EC 2.3.1.16). Catalysed by acetyl-CoA acyltransferase: fadA, AMS64_10005.
Step 9: Lauroyl-CoA <=> 2-trans-Dodecenoyl-CoA. Lauroyl-CoA + FAD <=> 2-trans-Dodecenoyl-CoA + FADH2 (R03857, EC 1.3.99.-). Catalysed by acyl-CoA dehydrogenase: fadE, AMS64_13680.
Step 10: 2-trans-Dodecenoyl-CoA <=> (S)-3-Hydroxydodecanoyl-CoA. (S)-3-Hydroxydodecanoyl-CoA <=> 2-trans-Dodecenoyl-CoA + H2O (R04170, EC 4.2.1.17). Catalysed by 3-hydroxyacyl-CoA dehydrogenase / enoyl-CoA hydratase / 3-hydroxybutyryl-CoA epimerase: fadJ; 3-hydroxyacyl-CoA dehydrogenase / enoyl-CoA hydratase / 3-hydroxybutyryl-CoA epimerase / enoyl-CoA isomerase: fadB.
Step 11: (S)-3-Hydroxydodecanoyl-CoA <=> 3-Oxododecanoyl-CoA. (S)-3-Hydroxydodecanoyl-CoA + NAD+ <=> 3-Oxododecanoyl-CoA + NADH + H+ (R04741, EC 1.1.1.35). Catalysed by 3-hydroxyacyl-CoA dehydrogenase / enoyl-CoA hydratase / 3-hydroxybutyryl-CoA epimerase: fadJ; 3-hydroxyacyl-CoA dehydrogenase / enoyl-CoA hydratase / 3-hydroxybutyryl-CoA epimerase / enoyl-CoA isomerase: fadB.
Step 12: 3-Oxododecanoyl-CoA <=> Decanoyl-CoA + Acetyl-CoA. Decanoyl-CoA + Acetyl-CoA <=> CoA + 3-Oxododecanoyl-CoA (R04742, EC 2.3.1.16). Catalysed by acetyl-CoA acyltransferase: fadA, AMS64_10005.
Step 13: Decanoyl-CoA <=> trans-Dec-2-enoyl-CoA. Decanoyl-CoA + FAD <=> trans-Dec-2-enoyl-CoA + FADH2 (R04754, EC 1.3.99.-). Catalysed by acyl-CoA dehydrogenase: fadE, AMS64_13680.
Step 14: trans-Dec-2-enoyl-CoA <=> (S)-Hydroxydecanoyl-CoA. (S)-Hydroxydecanoyl-CoA <=> trans-Dec-2-enoyl-CoA + H2O (R04744, EC 4.2.1.17). Catalysed by 3-hydroxyacyl-CoA dehydrogenase / enoyl-CoA hydratase / 3-hydroxybutyryl-CoA epimerase: fadJ; 3-hydroxyacyl-CoA dehydrogenase / enoyl-CoA hydratase / 3-hydroxybutyryl-CoA epimerase / enoyl-CoA isomerase: fadB.
Step 15: (S)-Hydroxydecanoyl-CoA <=> 3-Oxodecanoyl-CoA. Reaction R04743. No gene is listed for this step.
Step 16: 3-Oxodecanoyl-CoA <=> Octanoyl-CoA + Acetyl-CoA. Octanoyl-CoA + Acetyl-CoA <=> CoA + 3-Oxodecanoyl-CoA (R03778, EC 2.3.1.16). Catalysed by acetyl-CoA acyltransferase: fadA, AMS64_10005.
Step 17: Octanoyl-CoA <=> trans-Oct-2-enoyl-CoA. Octanoyl-CoA + FAD <=> trans-Oct-2-enoyl-CoA + FADH2 (R03777, EC 1.3.99.-). Catalysed by acyl-CoA dehydrogenase: fadE, AMS64_13680.
Step 18: trans-Oct-2-enoyl-CoA <=> (S)-3-Hydroxyoctanoyl-CoA. (S)-3-Hydroxyoctanoyl-CoA <=> trans-Oct-2-enoyl-CoA + H2O (R04746, EC 4.2.1.17). Catalysed by 3-hydroxyacyl-CoA dehydrogenase / enoyl-CoA hydratase / 3-hydroxybutyryl-CoA epimerase: fadJ; 3-hydroxyacyl-CoA dehydrogenase / enoyl-CoA hydratase / 3-hydroxybutyryl-CoA epimerase / enoyl-CoA isomerase: fadB.
Step 19: (S)-3-Hydroxyoctanoyl-CoA <=> 3-Oxooctanoyl-CoA. (S)-3-Hydroxyoctanoyl-CoA + NAD+ <=> 3-Oxooctanoyl-CoA + NADH + H+ (R04745, EC 1.1.1.35). Catalysed by 3-hydroxyacyl-CoA dehydrogenase / enoyl-CoA hydratase / 3-hydroxybutyryl-CoA epimerase: fadJ; 3-hydroxyacyl-CoA dehydrogenase / enoyl-CoA hydratase / 3-hydroxybutyryl-CoA epimerase / enoyl-CoA isomerase: fadB.
Step 20: 3-Oxooctanoyl-CoA <=> Hexanoyl-CoA + Acetyl-CoA. Hexanoyl-CoA + Acetyl-CoA <=> CoA + 3-Oxooctanoyl-CoA (R04747, EC 2.3.1.16). Catalysed by acetyl-CoA acyltransferase: fadA, AMS64_10005.
Step 21: Hexanoyl-CoA <=> trans-Hex-2-enoyl-CoA. Hexanoyl-CoA + FAD <=> trans-Hex-2-enoyl-CoA + FADH2 (R04751, EC 1.3.99.-). Catalysed by acyl-CoA dehydrogenase: fadE, AMS64_13680.
Step 22: trans-Hex-2-enoyl-CoA <=> (S)-Hydroxyhexanoyl-CoA. (S)-Hydroxyhexanoyl-CoA <=> trans-Hex-2-enoyl-CoA + H2O (R04749, EC 4.2.1.17). Catalysed by 3-hydroxyacyl-CoA dehydrogenase / enoyl-CoA hydratase / 3-hydroxybutyryl-CoA epimerase: fadJ; 3-hydroxyacyl-CoA dehydrogenase / enoyl-CoA hydratase / 3-hydroxybutyryl-CoA epimerase / enoyl-CoA isomerase: fadB.
Step 23: (S)-Hydroxyhexanoyl-CoA <=> 3-Oxohexanoyl-CoA. (S)-Hydroxyhexanoyl-CoA + NAD+ <=> 3-Oxohexanoyl-CoA + NADH + H+ (R04748, EC 1.1.1.35). Catalysed by 3-hydroxyacyl-CoA dehydrogenase / enoyl-CoA hydratase / 3-hydroxybutyryl-CoA epimerase: fadJ; 3-hydroxyacyl-CoA dehydrogenase / enoyl-CoA hydratase / 3-hydroxybutyryl-CoA epimerase / enoyl-CoA isomerase: fadB.
Step 24: 3-Oxohexanoyl-CoA <=> Butanoyl-CoA + Acetyl-CoA. Acetyl-CoA + Butanoyl-CoA <=> CoA + 3-Oxohexanoyl-CoA (R01177, EC 2.3.1.16, 2.3.1.9). Catalysed by acetyl-CoA C-acetyltransferase: AMS64_10065; acetyl-CoA acyltransferase: fadA, AMS64_10005.
Step 25: Butanoyl-CoA <=> Crotonoyl-CoA. Butanoyl-CoA + FAD <=> FADH2 + Crotonoyl-CoA (R01175, EC 1.3.99.-). Catalysed by acyl-CoA dehydrogenase: fadE, AMS64_13680.
Step 26: Crotonoyl-CoA <=> (S)-3-Hydroxybutanoyl-CoA. (S)-3-Hydroxybutanoyl-CoA <=> Crotonoyl-CoA + H2O (R03026, EC 4.2.1.17). Catalysed by 3-hydroxyacyl-CoA dehydrogenase / enoyl-CoA hydratase / 3-hydroxybutyryl-CoA epimerase: fadJ; 3-hydroxyacyl-CoA dehydrogenase / enoyl-CoA hydratase / 3-hydroxybutyryl-CoA epimerase / enoyl-CoA isomerase: fadB.
Step 27: (S)-3-Hydroxybutanoyl-CoA <=> Acetoacetyl-CoA. (S)-3-Hydroxybutanoyl-CoA + NAD+ <=> Acetoacetyl-CoA + NADH + H+ (R01975, EC 1.1.1.35). Catalysed by 3-hydroxyacyl-CoA dehydrogenase / enoyl-CoA hydratase / 3-hydroxybutyryl-CoA epimerase: fadJ; 3-hydroxyacyl-CoA dehydrogenase / enoyl-CoA hydratase / 3-hydroxybutyryl-CoA epimerase / enoyl-CoA isomerase: fadB.
Step 28: Acetoacetyl-CoA <=> Acetyl-CoA. 2 Acetyl-CoA <=> CoA + Acetoacetyl-CoA (R00238, EC 2.3.1.16, 2.3.1.9). Catalysed by acetyl-CoA C-acetyltransferase: AMS64_10065; acetyl-CoA acyltransferase: fadA, AMS64_10005.

Tetrahydrofolate biosynthesis, GTP => THF (module M00126, complete in this genome)
Step 1: GTP <=> Formamidopyrimidine nucleoside triphosphate. GTP + H2O <=> Formamidopyrimidine nucleoside triphosphate (R00428, EC 3.5.4.16). Catalysed by GTP cyclohydrolase IA: folE (AMS64_13390).
Step 2: Formamidopyrimidine nucleoside triphosphate <=> 2,5-Diaminopyrimidine nucleoside triphosphate. Formamidopyrimidine nucleoside triphosphate + H2O <=> 2,5-Diaminopyrimidine nucleoside triphosphate + Formate (R05046, EC 3.5.4.16). Catalysed by GTP cyclohydrolase IA: folE.
Step 3: 2,5-Diaminopyrimidine nucleoside triphosphate <=> 2,5-Diamino-6-(5'-triphosphoryl-3',4'-trihydroxy-2'-oxopentyl)-amino-4-oxopyrimidine (R05048, EC 3.5.4.16). Catalysed by GTP cyclohydrolase IA: folE.
Step 4: 2,5-Diamino-6-(5'-triphosphoryl-3',4'-trihydroxy-2'-oxopentyl)-amino-4-oxopyrimidine <=> 7,8-Dihydroneopterin 3'-triphosphate. 7,8-Dihydroneopterin 3'-triphosphate + H2O <=> 2,5-Diamino-6-(5'-triphosphoryl-3',4'-trihydroxy-2'-oxopentyl)-amino-4-oxopyrimidine (R04639, EC 3.5.4.16). Catalysed by GTP cyclohydrolase IA: folE.
Step 5: 7,8-Dihydroneopterin 3'-triphosphate <=> Dihydroneopterin phosphate. 7,8-Dihydroneopterin 3'-triphosphate + H2O <=> Dihydroneopterin phosphate + Diphosphate (R04638, EC 3.6.1.67). Catalysed by dihydroneopterin triphosphate diphosphatase: AMS64_08325.
Step 6: Dihydroneopterin phosphate <=> 7,8-Dihydroneopterin. Reaction R04621. No gene is listed for this step.
* Alternative to steps 5-6: 7,8-Dihydroneopterin 3'-triphosphate <=> 7,8-Dihydroneopterin. 7,8-Dihydroneopterin 3'-triphosphate + 3 H2O <=> 7,8-Dihydroneopterin + 3 Orthophosphate (R04620, EC 3.1.3.1). Catalysed by alkaline phosphatase: AMS64_15315, AMS64_15320.
Step 7: 7,8-Dihydroneopterin <=> 6-(Hydroxymethyl)-7,8-dihydropterin. 7,8-Dihydroneopterin <=> Glycolaldehyde + 6-(Hydroxymethyl)-7,8-dihydropterin (R03504, EC 4.1.2.25). Catalysed by 7,8-dihydroneopterin aldolase/epimerase/oxygenase: AMS64_03430.
Step 8: 6-(Hydroxymethyl)-7,8-dihydropterin <=> 6-Hydroxymethyl-7,8-dihydropterin diphosphate. ATP + 6-(Hydroxymethyl)-7,8-dihydropterin <=> AMP + 6-Hydroxymethyl-7,8-dihydropterin diphosphate (R03503, EC 2.7.6.3). Catalysed by 2-amino-4-hydroxy-6-hydroxymethyldihydropteridine diphosphokinase: AMS64_03425, AMS64_04825, AMS64_21915.
Step 9: From the product of step 7: 6-(Hydroxymethyl)-7,8-dihydropterin <=> Dihydropteroate. 6-(Hydroxymethyl)-7,8-dihydropterin + 4-Aminobenzoate <=> Dihydropteroate + H2O (R03066, EC 2.5.1.15). Catalysed by dihydropteroate synthase: folP (AMS64_18810).
Step 10: From the product of step 8: 6-Hydroxymethyl-7,8-dihydropterin diphosphate <=> Dihydropteroate. 6-Hydroxymethyl-7,8-dihydropterin diphosphate + 4-Aminobenzoate <=> Diphosphate + Dihydropteroate (R03067, EC 2.5.1.15). Catalysed by dihydropteroate synthase: folP.
Step 11: Dihydropteroate <=> Dihydrofolate. ATP + Dihydropteroate + L-Glutamate <=> ADP + Orthophosphate + Dihydrofolate (R02237, EC 6.3.2.12, 6.3.2.17). Catalysed by dihydrofolate synthase / folylpolyglutamate synthase: AMS64_11515.
Step 12: Dihydrofolate <=> Tetrahydrofolate. Tetrahydrofolate + NAD+ <=> Dihydrofolate + NADH + H+ (R00936, EC 1.5.1.3). Catalysed by dihydrofolate reductase: AMS64_06065; dihydromonapterin reductase / dihydrofolate reductase: AMS64_21920. Alternatively: Tetrahydrofolate + NADP+ <=> Dihydrofolate + NADPH + H+ (R00939, EC 1.5.1.3). Catalysed by dihydrofolate reductase: AMS64_06065; dihydromonapterin reductase / dihydrofolate reductase: AMS64_21920.

Citrate cycle (TCA cycle, Krebs cycle) (module M00009, complete in this genome)
Step 1: Acetyl-CoA + Oxaloacetate <=> Citrate. Citrate + CoA <=> Acetyl-CoA + H2O + Oxaloacetate (R00351, EC 2.3.3.1, 2.3.3.5). Catalysed by citrate synthase: gltA (AMS64_08240); 2-methylcitrate synthase: AMS64_09710.
Step 2: Citrate <=> Isocitrate. Citrate <=> cis-Aconitate + H2O (R01325, EC 4.2.1.3). Catalysed by aconitate hydratase 2 / 2-methylisocitrate dehydratase: AMS64_03380. Then: Isocitrate <=> cis-Aconitate + H2O (R01900, EC 4.2.1.3). Catalysed by aconitate hydratase 2 / 2-methylisocitrate dehydratase: AMS64_03380. Alternatively: Citrate <=> Isocitrate (R01324, EC 4.2.1.3). Catalysed by aconitate hydratase 2 / 2-methylisocitrate dehydratase: AMS64_03380.
Step 3: Isocitrate <=> 2-Oxoglutarate. Isocitrate + NADP+ <=> Oxalosuccinate + NADPH + H+ (R01899, EC 1.1.1.42). Catalysed by isocitrate dehydrogenase: AMS64_12855. Then: Oxalosuccinate <=> 2-Oxoglutarate + CO2 (R00268, EC 1.1.1.42). Catalysed by isocitrate dehydrogenase: AMS64_12855. Alternatively: Isocitrate + NADP+ <=> 2-Oxoglutarate + CO2 + NADPH + H+ (R00267, EC 1.1.1.42). Catalysed by isocitrate dehydrogenase: AMS64_12855. Alternatively: Isocitrate + NAD+ <=> 2-Oxoglutarate + CO2 + NADH + H+ (R00709, EC 1.1.1.41). Catalysed by isocitrate dehydrogenase (NAD+): AMS64_18150.
Step 4: 2-Oxoglutarate + Enzyme N6-(lipoyl)lysine => [Dihydrolipoyllysine-residue succinyltransferase] S-succinyldihydrolipoyllysine. 2-Oxoglutarate + Thiamin diphosphate <=> 3-Carboxy-1-hydroxypropyl-ThPP + CO2 (R00621, EC 1.2.4.2). Catalysed by 2-oxoglutarate dehydrogenase E1 component: AMS64_08265. Then: 3-Carboxy-1-hydroxypropyl-ThPP + Enzyme N6-(lipoyl)lysine <=> [Dihydrolipoyllysine-residue succinyltransferase] S-succinyldihydrolipoyllysine + Thiamin diphosphate (R03316, EC 1.2.4.2). Catalysed by 2-oxoglutarate dehydrogenase E1 component: AMS64_08265. Alternatively: 2-Oxoglutarate + Enzyme N6-(lipoyl)lysine <=> [Dihydrolipoyllysine-residue succinyltransferase] S-succinyldihydrolipoyllysine + CO2 (R01700, EC 1.2.4.2). Catalysed by 2-oxoglutarate dehydrogenase E1 component: AMS64_08265.
Step 5: [Dihydrolipoyllysine-residue succinyltransferase] S-succinyldihydrolipoyllysine => Succinyl-CoA + Enzyme N6-(dihydrolipoyl)lysine. Succinyl-CoA + Enzyme N6-(dihydrolipoyl)lysine <=> CoA + [Dihydrolipoyllysine-residue succinyltransferase] S-succinyldihydrolipoyllysine (R02570, EC 2.3.1.61). Catalysed by 2-oxoglutarate dehydrogenase E2 component (dihydrolipoamide succinyltransferase): AMS64_08270.
Step 6: Enzyme N6-(dihydrolipoyl)lysine <=> Enzyme N6-(lipoyl)lysine. Enzyme N6-(dihydrolipoyl)lysine + NAD+ <=> Enzyme N6-(lipoyl)lysine + NADH + H+ (R07618, EC 1.8.1.4). Catalysed by dihydrolipoyl dehydrogenase: AMS64_03360.
Step 7: Succinyl-CoA <=> Succinate. ATP + Succinate + CoA <=> ADP + Orthophosphate + Succinyl-CoA (R00405, EC 6.2.1.5). Catalysed by succinyl-CoA synthetase alpha subunit: AMS64_08280; succinyl-CoA synthetase beta subunit: sucC (AMS64_08275).
Step 8: Succinate <=> Fumarate. Quinone + Succinate <=> Hydroquinone + Fumarate (R02164, EC 1.3.5.1). Catalysed by succinate dehydrogenase flavoprotein subunit: sdhA (AMS64_08255); succinate dehydrogenase iron-sulfur subunit: sdhB (AMS64_08260); succinate dehydrogenase cytochrome b subunit: AMS64_08245; succinate dehydrogenase membrane anchor subunit: sdhD (AMS64_08250); succinate dehydrogenase flavoprotein subunit: AMS64_06505; succinate dehydrogenase iron-sulfur subunit: AMS64_06500; succinate dehydrogenase subunit C: AMS64_06495; succinate dehydrogenase subunit D: AMS64_06490.
Step 9: Fumarate <=> (S)-Malate. (S)-Malate <=> Fumarate + H2O (R01082, EC 4.2.1.2). Catalysed by fumarate hydratase, class I: AMS64_09950.
Step 10: (S)-Malate <=> Oxaloacetate. (S)-Malate + NAD+ <=> Oxaloacetate + NADH + H+ (R00342, EC 1.1.1.37). Catalysed by malate dehydrogenase: AMS64_20310.

De novo purine biosynthesis, PRPP + glutamine => IMP (module M00048, complete in this genome)
Step 1: 5-Phospho-alpha-D-ribose 1-diphosphate + L-Glutamine <=> 5-Phosphoribosylamine. 5-Phosphoribosylamine + Diphosphate + L-Glutamate <=> L-Glutamine + 5-Phospho-alpha-D-ribose 1-diphosphate + H2O (R01072, EC 2.4.2.14). Catalysed by amidophosphoribosyltransferase: AMS64_11115.
Step 2: 5-Phosphoribosylamine <=> 5'-Phosphoribosylglycinamide. ATP + 5-Phosphoribosylamine + Glycine <=> ADP + Orthophosphate + 5'-Phosphoribosylglycinamide (R04144, EC 6.3.4.13). Catalysed by phosphoribosylamine---glycine ligase: AMS64_19850.
Step 3: 5'-Phosphoribosylglycinamide <=> 5'-Phosphoribosyl-N-formylglycinamide. 10-Formyltetrahydrofolate + 5'-Phosphoribosylglycinamide <=> Tetrahydrofolate + 5'-Phosphoribosyl-N-formylglycinamide (R04325, EC 2.1.2.2). Catalysed by phosphoribosylglycinamide formyltransferase 1: purN (AMS64_15465). Alternatively: Formate + ATP + 5'-Phosphoribosylglycinamide <=> ADP + Orthophosphate + 5'-Phosphoribosyl-N-formylglycinamide (R06974, EC 6.3.1.21). Catalysed by phosphoribosylglycinamide formyltransferase 2: AMS64_08765.
Step 4: 5'-Phosphoribosyl-N-formylglycinamide <=> 2-(Formamido)-N1-(5'-phosphoribosyl)acetamidine. ATP + 5'-Phosphoribosyl-N-formylglycinamide + L-Glutamine + H2O <=> ADP + Orthophosphate + 2-(Formamido)-N1-(5'-phosphoribosyl)acetamidine + L-Glutamate (R04463, EC 6.3.5.3). Catalysed by phosphoribosylformylglycinamidine synthase: AMS64_11560.
Step 5: 2-(Formamido)-N1-(5'-phosphoribosyl)acetamidine <=> Aminoimidazole ribotide. ATP + 2-(Formamido)-N1-(5'-phosphoribosyl)acetamidine <=> ADP + Orthophosphate + Aminoimidazole ribotide (R04208, EC 6.3.3.1). Catalysed by phosphoribosylformylglycinamidine cyclo-ligase: AMS64_15460.
Step 6: Aminoimidazole ribotide <=> 5-Carboxyamino-1-(5-phospho-D-ribosyl)imidazole. ATP + Aminoimidazole ribotide + HCO3- <=> ADP + Orthophosphate + 5-Carboxyamino-1-(5-phospho-D-ribosyl)imidazole (R07404, EC 6.3.4.18). Catalysed by 5-(carboxyamino)imidazole ribonucleotide synthase: AMS64_00170.
Step 7: 5-Carboxyamino-1-(5-phospho-D-ribosyl)imidazole <=> 1-(5-Phospho-D-ribosyl)-5-amino-4-imidazolecarboxylate (R07405, EC 5.4.99.18). Catalysed by 5-(carboxyamino)imidazole ribonucleotide mutase: AMS64_00165, AMS64_22320.
Step 8: 1-(5-Phospho-D-ribosyl)-5-amino-4-imidazolecarboxylate <=> 1-(5'-Phosphoribosyl)-5-amino-4-(N-succinocarboxamide)-imidazole. ATP + 1-(5-Phospho-D-ribosyl)-5-amino-4-imidazolecarboxylate + L-Aspartate <=> ADP + Orthophosphate + 1-(5'-Phosphoribosyl)-5-amino-4-(N-succinocarboxamide)-imidazole (R04591, EC 6.3.2.6). Catalysed by phosphoribosylaminoimidazole-succinocarboxamide synthase: AMS64_19535.
Step 9: 1-(5'-Phosphoribosyl)-5-amino-4-(N-succinocarboxamide)-imidazole <=> 1-(5'-Phosphoribosyl)-5-amino-4-imidazolecarboxamide. 1-(5'-Phosphoribosyl)-5-amino-4-(N-succinocarboxamide)-imidazole <=> Fumarate + 1-(5'-Phosphoribosyl)-5-amino-4-imidazolecarboxamide (R04559, EC 4.3.2.2). Catalysed by adenylosuccinate lyase: AMS64_07580.
